Metabolic pathways - Botrytis cinerea (gray mold) (part 2 of 10)
KEGG pathway bfu01100
Organism: Botrytis cinerea (gray mold) (Eukaryotes > Fungi > Ascomycetes > Leotiomycetes)
The steps and any description are KEGG's general ones. This genome's genes are matched to them by orthology.

[Lysine biosynthesis, AAA pathway, 2-oxoglutarate => 2-aminoadipate => lysine (module M00030, complete in this genome)]
1) 2-Oxoglutarate + Acetyl-CoA <=> (R)-2-Hydroxybutane-1,2,4-tricarboxylate. Acetyl-CoA + H2O + 2-Oxoglutarate <=> (R)-2-Hydroxybutane-1,2,4-tricarboxylate + CoA (R00271, EC 2.3.3.14). Catalysed by homocitrate synthase: BCIN_14g05400.
2) (R)-2-Hydroxybutane-1,2,4-tricarboxylate <=> (Z)-But-1-ene-1,2,4-tricarboxylate. (R)-2-Hydroxybutane-1,2,4-tricarboxylate <=> (Z)-But-1-ene-1,2,4-tricarboxylate + H2O (R03444, EC 4.2.1.-). Catalysed by homoaconitase: Bcaco2 (BCIN_04g04360).
3) (Z)-But-1-ene-1,2,4-tricarboxylate <=> Homoisocitrate. Homoisocitrate <=> (Z)-But-1-ene-1,2,4-tricarboxylate + H2O (R04371, EC 4.2.1.36). Catalysed by homoaconitate hydratase: Bclys4 (BCIN_14g00430).
4) Homoisocitrate <=> 2-Oxoadipate. Homoisocitrate + NAD+ <=> 2-Oxoadipate + CO2 + NADH + H+ (R01934, EC 1.1.1.87). Catalysed by homoisocitrate dehydrogenase: BCIN_06g02300.
5) 2-Oxoadipate <=> L-2-Aminoadipate. L-2-Aminoadipate + 2-Oxoglutarate <=> 2-Oxoadipate + L-Glutamate (R01939, EC 2.6.1.39). Catalysed by aromatic amino acid aminotransferase I / 2-aminoadipate transaminase: Bcaro8 (BCIN_07g04780).
6) L-2-Aminoadipate <=> L-2-Aminoadipate adenylate. L-2-Aminoadipate + ATP <=> L-2-Aminoadipate adenylate + Diphosphate (R03098, EC 1.2.1.95). Catalysed by L-2-aminoadipate reductase: Bclys2 (BCIN_04g00140).
7) L-2-Aminoadipate adenylate <=> alpha-Aminoadipoyl-S-acyl enzyme. L-2-Aminoadipate adenylate + Holo-Lys2 <=> alpha-Aminoadipoyl-S-acyl enzyme + AMP (R04863, EC 1.2.1.95). Catalysed by L-2-aminoadipate reductase: Bclys2.
8) alpha-Aminoadipoyl-S-acyl enzyme <=> L-2-Aminoadipate 6-semialdehyde. alpha-Aminoadipoyl-S-acyl enzyme + NADPH + H+ <=> L-2-Aminoadipate 6-semialdehyde + Holo-Lys2 + NADP+ (R04390, EC 1.2.1.95). Catalysed by L-2-aminoadipate reductase: Bclys2.
9) L-2-Aminoadipate 6-semialdehyde <=> N6-(L-1,3-Dicarboxypropyl)-L-lysine. N6-(L-1,3-Dicarboxypropyl)-L-lysine + NADP+ + H2O <=> L-Glutamate + L-2-Aminoadipate 6-semialdehyde + NADPH + H+ (R02315, EC 1.5.1.10). Catalysed by saccharopine dehydrogenase (NADP+, L-glutamate forming): Bclys9 (BCIN_03g09280).
10) N6-(L-1,3-Dicarboxypropyl)-L-lysine <=> L-Lysine. N6-(L-1,3-Dicarboxypropyl)-L-lysine + NAD+ + H2O <=> L-Lysine + 2-Oxoglutarate + NADH + H+ (R00715, EC 1.5.1.7). Catalysed by saccharopine dehydrogenase (NAD+, L-lysine forming): Bclys1 (BCIN_05g04270).

[De novo purine biosynthesis, PRPP + glutamine => IMP (module M00048, complete in this genome)]
1) 5-Phospho-alpha-D-ribose 1-diphosphate + L-Glutamine <=> 5-Phosphoribosylamine. 5-Phosphoribosylamine + Diphosphate + L-Glutamate <=> L-Glutamine + 5-Phospho-alpha-D-ribose 1-diphosphate + H2O (R01072, EC 2.4.2.14). Catalysed by amidophosphoribosyltransferase: Bcade4 (BCIN_09g03710).
2) 5-Phosphoribosylamine <=> 5'-Phosphoribosylglycinamide. ATP + 5-Phosphoribosylamine + Glycine <=> ADP + Orthophosphate + 5'-Phosphoribosylglycinamide (R04144, EC 6.3.4.13). Catalysed by phosphoribosylamine--glycine ligase / phosphoribosylformylglycinamidine cyclo-ligase: Bcade5 (BCIN_03g05340).
3) 5'-Phosphoribosylglycinamide <=> 5'-Phosphoribosyl-N-formylglycinamide. 10-Formyltetrahydrofolate + 5'-Phosphoribosylglycinamide <=> Tetrahydrofolate + 5'-Phosphoribosyl-N-formylglycinamide (R04325, EC 2.1.2.2). Catalysed by phosphoribosylglycinamide formyltransferase: Bcade8 (BCIN_01g08280).
4) 5'-Phosphoribosyl-N-formylglycinamide <=> 2-(Formamido)-N1-(5'-phosphoribosyl)acetamidine. ATP + 5'-Phosphoribosyl-N-formylglycinamide + L-Glutamine + H2O <=> ADP + Orthophosphate + 2-(Formamido)-N1-(5'-phosphoribosyl)acetamidine + L-Glutamate (R04463, EC 6.3.5.3). Catalysed by phosphoribosylformylglycinamidine synthase: Bcade6 (BCIN_02g01760).
5) 2-(Formamido)-N1-(5'-phosphoribosyl)acetamidine <=> Aminoimidazole ribotide. ATP + 2-(Formamido)-N1-(5'-phosphoribosyl)acetamidine <=> ADP + Orthophosphate + Aminoimidazole ribotide (R04208, EC 6.3.3.1). Catalysed by phosphoribosylamine--glycine ligase / phosphoribosylformylglycinamidine cyclo-ligase: Bcade5.
6) Aminoimidazole ribotide <=> 5-Carboxyamino-1-(5-phospho-D-ribosyl)imidazole. Reaction R07404. No gene is listed for this step.
7) 5-Carboxyamino-1-(5-phospho-D-ribosyl)imidazole <=> 1-(5-Phospho-D-ribosyl)-5-amino-4-imidazolecarboxylate. Reaction R07405. No gene is listed for this step.
Alternative to steps 6-7: Aminoimidazole ribotide <=> 1-(5-Phospho-D-ribosyl)-5-amino-4-imidazolecarboxylate. 1-(5-Phospho-D-ribosyl)-5-amino-4-imidazolecarboxylate <=> Aminoimidazole ribotide + CO2 (R04209, EC 4.1.1.21). Catalysed by phosphoribosylaminoimidazole carboxylase: Bcade2 (BCIN_07g01690).
8) 1-(5-Phospho-D-ribosyl)-5-amino-4-imidazolecarboxylate <=> 1-(5'-Phosphoribosyl)-5-amino-4-(N-succinocarboxamide)-imidazole. ATP + 1-(5-Phospho-D-ribosyl)-5-amino-4-imidazolecarboxylate + L-Aspartate <=> ADP + Orthophosphate + 1-(5'-Phosphoribosyl)-5-amino-4-(N-succinocarboxamide)-imidazole (R04591, EC 6.3.2.6). Catalysed by phosphoribosylaminoimidazole-succinocarboxamide synthase: Bcade1 (BCIN_01g02090).
9) 1-(5'-Phosphoribosyl)-5-amino-4-(N-succinocarboxamide)-imidazole <=> 1-(5'-Phosphoribosyl)-5-amino-4-imidazolecarboxamide. 1-(5'-Phosphoribosyl)-5-amino-4-(N-succinocarboxamide)-imidazole <=> Fumarate + 1-(5'-Phosphoribosyl)-5-amino-4-imidazolecarboxamide (R04559, EC 4.3.2.2). Catalysed by adenylosuccinate lyase: BCIN_13g03880.
10) 1-(5'-Phosphoribosyl)-5-amino-4-imidazolecarboxamide <=> 1-(5'-Phosphoribosyl)-5-formamido-4-imidazolecarboxamide. 10-Formyltetrahydrofolate + 1-(5'-Phosphoribosyl)-5-amino-4-imidazolecarboxamide <=> Tetrahydrofolate + 1-(5'-Phosphoribosyl)-5-formamido-4-imidazolecarboxamide (R04560, EC 2.1.2.3). Catalysed by phosphoribosylaminoimidazolecarboxamide formyltransferase / IMP cyclohydrolase: BCIN_01g09580.
11) 1-(5'-Phosphoribosyl)-5-formamido-4-imidazolecarboxamide <=> IMP. IMP + H2O <=> 1-(5'-Phosphoribosyl)-5-formamido-4-imidazolecarboxamide (R01127, EC 3.5.4.10). Catalysed by phosphoribosylaminoimidazolecarboxamide formyltransferase / IMP cyclohydrolase: BCIN_01g09580.

[Glycolysis (Embden-Meyerhof pathway), glucose => pyruvate (module M00001, complete in this genome)]
1) alpha-D-Glucose <=> alpha-D-Glucose 6-phosphate. ATP + alpha-D-Glucose <=> ADP + alpha-D-Glucose 6-phosphate (R01786, EC 2.7.1.1). Catalysed by hexokinase: BCIN_01g09990, Bcglk (BCIN_09g04170), Bchxk (BCIN_11g05700).
2) alpha-D-Glucose 6-phosphate <=> D-Fructose 6-phosphate. Reaction R13199 (Bcpgi1), as in step 9 of module M00004.
3) D-Fructose 6-phosphate <=> D-Fructose 1,6-bisphosphate. ATP + D-Fructose 6-phosphate <=> ADP + D-Fructose 1,6-bisphosphate (R00756, EC 2.7.1.11). Catalysed by 6-phosphofructokinase 1: BCIN_08g06300.
4) D-Fructose 1,6-bisphosphate <=> Glycerone phosphate + D-Glyceraldehyde 3-phosphate (R01068, EC 4.1.2.13). Catalysed by fructose-bisphosphate aldolase, class II: BCIN_07g03760, Bcfba1 (BCIN_11g03090).
5) Glycerone phosphate <=> D-Glyceraldehyde 3-phosphate. D-Glyceraldehyde 3-phosphate <=> Glycerone phosphate (R01015, EC 5.3.1.1). Catalysed by triosephosphate isomerase (TIM): BCIN_08g05220.
6) D-Glyceraldehyde 3-phosphate <=> 3-Phospho-D-glyceroyl phosphate. D-Glyceraldehyde 3-phosphate + Orthophosphate + NAD+ <=> 3-Phospho-D-glyceroyl phosphate + NADH + H+ (R01061, EC 1.2.1.12). Catalysed by glyceraldehyde 3-phosphate dehydrogenase (phosphorylating): BCIN_09g05560, BCIN_15g02120.
7) 3-Phospho-D-glyceroyl phosphate <=> 3-Phospho-D-glycerate. ATP + 3-Phospho-D-glycerate <=> ADP + 3-Phospho-D-glyceroyl phosphate (R01512, EC 2.7.2.3). Catalysed by phosphoglycerate kinase: Bcpgk1 (BCIN_11g06240).
8) 3-Phospho-D-glycerate <=> 2-Phospho-D-glycerate. 2-Phospho-D-glycerate <=> 3-Phospho-D-glycerate (R01518, EC 5.4.2.12). Catalysed by 2,3-bisphosphoglycerate-independent phosphoglycerate mutase: BCIN_02g06270.
9) 2-Phospho-D-glycerate <=> Phosphoenolpyruvate. 2-Phospho-D-glycerate <=> Phosphoenolpyruvate + H2O (R00658, EC 4.2.1.11). Catalysed by enolase 1/2/3: BCIN_01g06450.
10) Phosphoenolpyruvate <=> Pyruvate. ATP + Pyruvate <=> ADP + Phosphoenolpyruvate (R00200, EC 2.7.1.40). Catalysed by pyruvate kinase: Bcpic7 (BCIN_01g10100).

[Leucine degradation, leucine => acetoacetate + acetyl-CoA (module M00036, complete in this genome)]
1) L-Leucine <=> 4-Methyl-2-oxopentanoate. L-Leucine + 2-Oxoglutarate <=> 4-Methyl-2-oxopentanoate + L-Glutamate (R01090, EC 2.6.1.42). Catalysed by branched-chain amino acid aminotransferase: BCIN_01g08330, BCIN_01g09170, BCIN_04g01520, BCIN_11g00970.
2) 4-Methyl-2-oxopentanoate + Enzyme N6-(lipoyl)lysine => [Dihydrolipoyllysine-residue (2-methylpropanoyl)transferase] S-(3-methylbutanoyl)dihydrolipoyllysine. 4-Methyl-2-oxopentanoate + Thiamin diphosphate <=> 3-Methyl-1-hydroxybutyl-ThPP + CO2 (R07601, EC 1.2.4.4). Catalysed by 2-oxoisovalerate dehydrogenase E1 component subunit alpha: BCIN_13g01430; 2-oxoisovalerate dehydrogenase E1 component subunit beta: BCIN_13g03020. Then: 3-Methyl-1-hydroxybutyl-ThPP + Enzyme N6-(lipoyl)lysine <=> [Dihydrolipoyllysine-residue (2-methylpropanoyl)transferase] S-(3-methylbutanoyl)dihydrolipoyllysine + Thiamin diphosphate (R07602, EC 1.2.4.4). Catalysed by 2-oxoisovalerate dehydrogenase E1 component subunit alpha: BCIN_13g01430; 2-oxoisovalerate dehydrogenase E1 component subunit beta: BCIN_13g03020.
3) [Dihydrolipoyllysine-residue (2-methylpropanoyl)transferase] S-(3-methylbutanoyl)dihydrolipoyllysine <=> 3-Methylbutanoyl-CoA + Enzyme N6-(dihydrolipoyl)lysine. 3-Methylbutanoyl-CoA + Enzyme N6-(dihydrolipoyl)lysine <=> CoA + [Dihydrolipoyllysine-residue (2-methylpropanoyl)transferase] S-(3-methylbutanoyl)dihydrolipoyllysine (R04097, EC 2.3.1.168). Catalysed by 2-oxoisovalerate dehydrogenase E2 component (dihydrolipoyl transacylase): BCIN_11g04250.
4) Enzyme N6-(dihydrolipoyl)lysine <=> Enzyme N6-(lipoyl)lysine. Reaction R07618 (BCIN_02g06400), as in step 6 of module M00009.
5) From the product of step 3: 3-Methylbutanoyl-CoA <=> 3-Methylcrotonyl-CoA. 3-Methylbutanoyl-CoA + FAD <=> 3-Methylcrotonyl-CoA + FADH2 (R04095, EC 1.3.8.4, 1.3.8.7). Catalysed by acyl-CoA dehydrogenase: BCIN_07g03290, BCIN_16g03180; isovaleryl-CoA dehydrogenase: BCIN_08g05050.
6) 3-Methylcrotonyl-CoA <=> 3-Methylglutaconyl-CoA. ATP + 3-Methylcrotonyl-CoA + HCO3- <=> ADP + Orthophosphate + 3-Methylglutaconyl-CoA (R04138, EC 6.4.1.4). Catalysed by 3-methylcrotonyl-CoA carboxylase alpha subunit: BCIN_08g05100; 3-methylcrotonyl-CoA carboxylase beta subunit: BCIN_08g05040.
7) 3-Methylglutaconyl-CoA <=> (S)-3-Hydroxy-3-methylglutaryl-CoA. (S)-3-Hydroxy-3-methylglutaryl-CoA <=> 3-Methylglutaconyl-CoA + H2O (R02085, EC 4.2.1.18). Catalysed by methylglutaconyl-CoA hydratase: BCIN_02g07690.
8) (S)-3-Hydroxy-3-methylglutaryl-CoA <=> Acetoacetate. (S)-3-Hydroxy-3-methylglutaryl-CoA <=> Acetyl-CoA + Acetoacetate (R01360, EC 4.1.3.4). Catalysed by hydroxymethylglutaryl-CoA lyase: BCIN_04g04810.

[Methionine biosynthesis, aspartate => homoserine => methionine (module M00017, complete in this genome)]
1) L-Aspartate <=> 4-Phospho-L-aspartate. ATP + L-Aspartate <=> ADP + 4-Phospho-L-aspartate (R00480, EC 2.7.2.4). Catalysed by aspartate kinase: Bchom3 (BCIN_03g02350).
2) 4-Phospho-L-aspartate <=> L-Aspartate 4-semialdehyde. L-Aspartate 4-semialdehyde + Orthophosphate + NADP+ <=> 4-Phospho-L-aspartate + NADPH + H+ (R02291, EC 1.2.1.11). Catalysed by aspartate-semialdehyde dehydrogenase: Bchom2 (BCIN_01g01820).
3) L-Aspartate 4-semialdehyde <=> L-Homoserine. L-Homoserine + NAD+ <=> L-Aspartate 4-semialdehyde + NADH + H+ (R01773, EC 1.1.1.3). Catalysed by homoserine dehydrogenase: Bchom6 (BCIN_11g00440). Alternatively: L-Homoserine + NADP+ <=> L-Aspartate 4-semialdehyde + NADPH + H+ (R01775, EC 1.1.1.3). Catalysed by homoserine dehydrogenase: Bchom6.
4) L-Homoserine <=> O-Succinyl-L-homoserine. Succinyl-CoA + L-Homoserine <=> CoA + O-Succinyl-L-homoserine (R01777, EC 2.3.1.46). Catalysed by homoserine O-acetyltransferase/O-succinyltransferase: Bcmet2 (BCIN_06g04010).
5) O-Succinyl-L-homoserine <=> L-Cystathionine. O-Succinyl-L-homoserine + L-Cysteine <=> L-Cystathionine + Succinate (R03260, EC 2.5.1.48). Catalysed by cystathionine gamma-synthase: BcStr2 (BCIN_02g06470).
6) From the product of step 3: L-Homoserine <=> O-Phospho-L-homoserine. ATP + L-Homoserine <=> ADP + O-Phospho-L-homoserine (R01771, EC 2.7.1.39). Catalysed by homoserine kinase: Bcthr1 (BCIN_03g05350).
7) O-Phospho-L-homoserine <=> L-Cystathionine. Reaction R13363. No gene is listed for this step.
8) L-Cystathionine <=> L-Homocysteine. L-Cystathionine + H2O <=> L-Homocysteine + Ammonia + Pyruvate (R01286, EC 4.4.1.13). Catalysed by cysteine-S-conjugate beta-lyase: BcmetC (BCIN_07g01820).
9) L-Homocysteine <=> L-Methionine. 5-Methyltetrahydropteroyltri-L-glutamate + L-Homocysteine <=> Tetrahydropteroyltri-L-glutamate + L-Methionine (R04405, EC 2.1.1.14). Catalysed by 5-methyltetrahydropteroyltriglutamate--homocysteine methyltransferase: Bcmet6 (BCIN_04g06570).

[Deoxyribonucleotide biosynthesis, ADP/GDP/CDP/UDP => dATP/dGTP/dCTP/dUTP (module M00053, complete in this genome)]
1) ADP <=> dADP. dADP + Thioredoxin disulfide + H2O <=> Thioredoxin + ADP (R02017, EC 1.17.4.1). Catalysed by ribonucleoside-diphosphate reductase subunit M1: BCIN_04g06740; ribonucleoside-diphosphate reductase subunit M2: BCIN_08g01360.
2) dADP <=> dATP. ATP + dADP <=> ADP + dATP (R01137, EC 2.7.4.6). Catalysed by nucleoside-diphosphate kinase: Bcynk1 (BCIN_02g01060).
3) New starting compound: GDP <=> dGDP. dGDP + Thioredoxin disulfide + H2O <=> GDP + Thioredoxin (R02019, EC 1.17.4.1). Catalysed by ribonucleoside-diphosphate reductase subunit M1: BCIN_04g06740; ribonucleoside-diphosphate reductase subunit M2: BCIN_08g01360.
4) dGDP <=> dGTP. ATP + dGDP <=> ADP + dGTP (R01857, EC 2.7.4.6). Catalysed by nucleoside-diphosphate kinase: Bcynk1.
5) New starting compound: CDP <=> dCDP. dCDP + Thioredoxin disulfide + H2O <=> Thioredoxin + CDP (R02024, EC 1.17.4.1). Catalysed by ribonucleoside-diphosphate reductase subunit M1: BCIN_04g06740; ribonucleoside-diphosphate reductase subunit M2: BCIN_08g01360.
6) dCDP <=> dCTP. ATP + dCDP <=> ADP + dCTP (R02326, EC 2.7.4.6). Catalysed by nucleoside-diphosphate kinase: Bcynk1.
7) New starting compound: UDP <=> dUDP. dUDP + Thioredoxin disulfide + H2O <=> Thioredoxin + UDP (R02018, EC 1.17.4.1). Catalysed by ribonucleoside-diphosphate reductase subunit M1: BCIN_04g06740; ribonucleoside-diphosphate reductase subunit M2: BCIN_08g01360.
8) dUDP <=> dUTP. ATP + dUDP <=> ADP + dUTP (R02331, EC 2.7.4.6). Catalysed by nucleoside-diphosphate kinase: Bcynk1.

[Methionine salvage pathway (module M00034, complete in this genome)]
1) L-Methionine <=> S-Adenosyl-L-methionine. Orthophosphate + Diphosphate + S-Adenosyl-L-methionine <=> ATP + L-Methionine + H2O (R00177, EC 2.5.1.6). Catalysed by S-adenosylmethionine synthetase: BCIN_11g03520, BCIN_15g03160.
2) S-Adenosyl-L-methionine <=> S-Adenosylmethioninamine. S-Adenosyl-L-methionine + H+ <=> S-Adenosylmethioninamine + CO2 (R00178, EC 4.1.1.50). Catalysed by S-adenosylmethionine decarboxylase: Bcspe2 (BCIN_02g03180).
3) S-Adenosylmethioninamine <=> 5'-Methylthioadenosine. S-Adenosylmethioninamine + Putrescine <=> 5'-Methylthioadenosine + Spermidine (R01920, EC 2.5.1.16). Catalysed by spermidine synthase: BCIN_14g01740.
4) 5'-Methylthioadenosine <=> 5-Methylthio-D-ribose. Reaction R01401. No gene is listed for this step.
5) 5-Methylthio-D-ribose <=> S-Methyl-5-thio-D-ribose 1-phosphate. Reaction R04143. No gene is listed for this step.
Alternative to steps 4-5: 5'-Methylthioadenosine <=> S-Methyl-5-thio-D-ribose 1-phosphate. 5'-Methylthioadenosine + Orthophosphate <=> Adenine + S-Methyl-5-thio-D-ribose 1-phosphate (R01402, EC 2.4.2.28). Catalysed by 5'-methylthioadenosine phosphorylase: Bcmeu1 (BCIN_13g01330).
6) S-Methyl-5-thio-D-ribose 1-phosphate <=> S-Methyl-5-thio-D-ribulose 1-phosphate (R04420, EC 5.3.1.23). Catalysed by methylthioribose-1-phosphate isomerase: Bcmri1 (BCIN_01g08850).
7) S-Methyl-5-thio-D-ribulose 1-phosphate <=> 2,3-Diketo-5-methylthiopentyl-1-phosphate. S-Methyl-5-thio-D-ribulose 1-phosphate <=> 2,3-Diketo-5-methylthiopentyl-1-phosphate + H2O (R07392, EC 4.2.1.109). Catalysed by methylthioribulose-1-phosphate dehydratase: Bcmde1 (BCIN_01g08310).
8) 2,3-Diketo-5-methylthiopentyl-1-phosphate <=> 2-Hydroxy-3-keto-5-methylthiopentenyl-1-phosphate. Reaction R07393. No gene is listed for this step.
9) 2-Hydroxy-3-keto-5-methylthiopentenyl-1-phosphate <=> 1,2-Dihydroxy-5-(methylthio)pent-1-en-3-one. Reaction R07394. No gene is listed for this step.
Alternative to steps 8-9: 2,3-Diketo-5-methylthiopentyl-1-phosphate <=> 1,2-Dihydroxy-5-(methylthio)pent-1-en-3-one. 2,3-Diketo-5-methylthiopentyl-1-phosphate + H2O <=> 1,2-Dihydroxy-5-(methylthio)pent-1-en-3-one + Orthophosphate (R07395, EC 3.1.3.77). Catalysed by enolase-phosphatase E1: BCIN_03g07540.
10) 1,2-Dihydroxy-5-(methylthio)pent-1-en-3-one <=> 4-Methylthio-2-oxobutanoic acid. 1,2-Dihydroxy-5-(methylthio)pent-1-en-3-one + Oxygen <=> 4-Methylthio-2-oxobutanoic acid + Formate (R07364, EC 1.13.11.54). Catalysed by 1,2-dihydroxy-3-keto-5-methylthiopentene dioxygenase: Bcadi1 (BCIN_03g05390).
11) 4-Methylthio-2-oxobutanoic acid => L-Methionine. Reaction R07396 or R12507. No gene is listed for this step.

[Gluconeogenesis, oxaloacetate => fructose-6P (module M00003, complete in this genome)]
1) Oxaloacetate <=> Phosphoenolpyruvate. ATP + Oxaloacetate <=> ADP + Phosphoenolpyruvate + CO2 (R00341, EC 4.1.1.49). Catalysed by phosphoenolpyruvate carboxykinase (ATP): Bcpck1 (BCIN_16g00630).
2) Phosphoenolpyruvate <=> 2-Phospho-D-glycerate. Reaction R00658 (BCIN_01g06450), as in step 9 of module M00001.
3) 2-Phospho-D-glycerate <=> 3-Phospho-D-glycerate. Reaction R01518 (BCIN_02g06270), as in step 8 of module M00001.
4) 3-Phospho-D-glycerate <=> 3-Phospho-D-glyceroyl phosphate. Reaction R01512 (Bcpgk1), as in step 7 of module M00001.
5) 3-Phospho-D-glyceroyl phosphate <=> D-Glyceraldehyde 3-phosphate. Reaction R01061 (BCIN_09g05560, BCIN_15g02120), as in step 6 of module M00001.
6) D-Glyceraldehyde 3-phosphate <=> Glycerone phosphate. Reaction R01015 (BCIN_08g05220), as in step 5 of module M00001.
7) Glycerone phosphate + D-Glyceraldehyde 3-phosphate <=> D-Fructose 1,6-bisphosphate. Reaction R01068 (BCIN_07g03760, Bcfba1), as in step 4 of module M00001.
8) D-Fructose 1,6-bisphosphate <=> D-Fructose 6-phosphate. D-Fructose 1,6-bisphosphate + H2O <=> D-Fructose 6-phosphate + Orthophosphate (R00762, EC 3.1.3.11). Catalysed by fructose-1,6-bisphosphatase I: Bcfbp1 (BCIN_08g04730).

[Heme biosynthesis, animals and fungi, glycine => heme (module M00868, complete in this genome)]
1) Glycine <=> 5-Aminolevulinate. Succinyl-CoA + Glycine <=> 5-Aminolevulinate + CoA + CO2 (R00830, EC 2.3.1.37). Catalysed by 5-aminolevulinate synthase: Bchem1 (BCIN_10g03090).
2) 5-Aminolevulinate <=> Porphobilinogen. 2 5-Aminolevulinate <=> Porphobilinogen + 2 H2O (R00036, EC 4.2.1.24). Catalysed by porphobilinogen synthase: Bchem2 (BCIN_04g00200).
3) Porphobilinogen <=> Hydroxymethylbilane. 4 Porphobilinogen + H2O <=> Hydroxymethylbilane + 4 Ammonia (R00084, EC 2.5.1.61). Catalysed by hydroxymethylbilane synthase: Bchem3 (BCIN_03g07300).
4) Hydroxymethylbilane <=> Uroporphyrinogen III. Hydroxymethylbilane <=> Uroporphyrinogen III + H2O (R03165, EC 4.2.1.75). Catalysed by uroporphyrinogen-III synthase: Bchem4 (BCIN_02g05180).
5) Uroporphyrinogen III <=> Coproporphyrinogen III. Uroporphyrinogen III <=> Coproporphyrinogen III + 4 CO2 (R03197, EC 4.1.1.37). Catalysed by uroporphyrinogen decarboxylase: BCIN_06g06300.
6) Coproporphyrinogen III <=> Protoporphyrinogen IX. Coproporphyrinogen III + Oxygen <=> Protoporphyrinogen IX + 2 CO2 + 2 H2O (R03220, EC 1.3.3.3). Catalysed by coproporphyrinogen III oxidase: Bccpd2 (BCIN_02g02580).
7) Protoporphyrinogen IX <=> Protoporphyrin. Protoporphyrinogen IX + 3 Oxygen <=> Protoporphyrin + 3 Hydrogen peroxide (R03222, EC 1.3.3.4). Catalysed by protoporphyrinogen/coproporphyrinogen III oxidase: BCIN_07g04830.
8) Protoporphyrin <=> Heme. Protoporphyrin + Fe2+ <=> Heme + 2 H+ (R00310, EC 4.98.1.1). Catalysed by protoporphyrin/coproporphyrin ferrochelatase: BCIN_06g03980.

[NAD biosynthesis, tryptophan => quinolinate => NAD (module M00912, complete in this genome)]
1) L-Tryptophan <=> L-Formylkynurenine. L-Tryptophan + Oxygen <=> L-Formylkynurenine (R00678, EC 1.13.11.52). Catalysed by indoleamine 2,3-dioxygenase: BCIN_12g01060, BCIN_14g01360, BCIN_14g04320.
2) L-Formylkynurenine <=> L-Kynurenine. L-Formylkynurenine + H2O <=> Formate + L-Kynurenine (R01959, EC 3.5.1.9). Catalysed by kynurenine formamidase: BCIN_12g05660.
3) L-Kynurenine <=> 3-Hydroxy-L-kynurenine. L-Kynurenine + Oxygen + NADPH + H+ <=> 3-Hydroxy-L-kynurenine + NADP+ + H2O (R01960, EC 1.14.13.9). Catalysed by kynurenine 3-monooxygenase: Bcbna4 (BCIN_01g01500).
4) 3-Hydroxy-L-kynurenine <=> 3-Hydroxyanthranilate. 3-Hydroxy-L-kynurenine + H2O <=> 3-Hydroxyanthranilate + L-Alanine (R02668, EC 3.7.1.3). Catalysed by kynureninase: BCIN_03g07660, BCIN_12g01070.
5) 3-Hydroxyanthranilate <=> 2-Amino-3-carboxymuconate semialdehyde. 3-Hydroxyanthranilate + Oxygen <=> 2-Amino-3-carboxymuconate semialdehyde (R02665, EC 1.13.11.6). Catalysed by 3-hydroxyanthranilate 3,4-dioxygenase: Bcbna1 (BCIN_01g05520).
6) 2-Amino-3-carboxymuconate semialdehyde <=> Quinolinate. Quinolinate + H2O <=> 2-Amino-3-carboxymuconate semialdehyde (R04293). Non-enzymatic.
7) Quinolinate <=> Nicotinate D-ribonucleotide. Nicotinate D-ribonucleotide + Diphosphate + CO2 <=> Quinolinate + 5-Phospho-alpha-D-ribose 1-diphosphate (R03348, EC 2.4.2.19). Catalysed by nicotinate-nucleotide pyrophosphorylase (carboxylating): Bcbna6 (BCIN_09g05800).
8) Nicotinate D-ribonucleotide <=> Deamino-NAD+. ATP + Nicotinate D-ribonucleotide <=> Diphosphate + Deamino-NAD+ (R03005, EC 2.7.7.1, 2.7.7.18). Catalysed by nicotinamide mononucleotide adenylyltransferase: BCIN_13g01400; nicotinamide-nucleotide adenylyltransferase: Bcpof1 (BCIN_04g06690).
9) Deamino-NAD+ <=> NAD+. ATP + Deamino-NAD+ + L-Glutamine + H2O <=> AMP + Diphosphate + NAD+ + L-Glutamate (R00257, EC 6.3.5.1). Catalysed by NAD+ synthase (glutamine-hydrolysing): Bcqns1 (BCIN_01g00810).

[Shikimate pathway, phosphoenolpyruvate + erythrose-4P => chorismate (module M00022, complete in this genome)]
1) Phosphoenolpyruvate + D-Erythrose 4-phosphate <=> 2-Dehydro-3-deoxy-D-arabino-heptonate 7-phosphate. Phosphoenolpyruvate + D-Erythrose 4-phosphate + H2O <=> 2-Dehydro-3-deoxy-D-arabino-heptonate 7-phosphate + Orthophosphate (R01826, EC 2.5.1.54). Catalysed by 3-deoxy-7-phosphoheptulonate synthase: BCIN_01g06800, BCIN_01g08780, BCIN_01g10330.
2) 2-Dehydro-3-deoxy-D-arabino-heptonate 7-phosphate <=> 3-Dehydroquinate. 2-Dehydro-3-deoxy-D-arabino-heptonate 7-phosphate <=> 3-Dehydroquinate + Orthophosphate (R03083, EC 4.2.3.4). Catalysed by 3-dehydroquinate synthase: BCIN_12g01960; pentafunctional AROM polypeptide: BCIN_13g04430.
3) 3-Dehydroquinate <=> 3-Dehydroshikimate. 3-Dehydroquinate <=> 3-Dehydroshikimate + H2O (R03084, EC 4.2.1.10). Catalysed by 3-dehydroquinate dehydratase I: BCIN_09g00160; 3-dehydroquinate dehydratase II: BCIN_09g06570; pentafunctional AROM polypeptide: BCIN_13g04430.
4) 3-Dehydroshikimate <=> Shikimate. Shikimate + NADP+ <=> 3-Dehydroshikimate + NADPH + H+ (R02413, EC 1.1.1.25). Catalysed by pentafunctional AROM polypeptide: BCIN_13g04430.
5) Shikimate <=> Shikimate 3-phosphate. ATP + Shikimate <=> ADP + Shikimate 3-phosphate (R02412, EC 2.7.1.71). Catalysed by pentafunctional AROM polypeptide: BCIN_13g04430.
6) Shikimate 3-phosphate <=> 5-O-(1-Carboxyvinyl)-3-phosphoshikimate. Phosphoenolpyruvate + Shikimate 3-phosphate <=> Orthophosphate + 5-O-(1-Carboxyvinyl)-3-phosphoshikimate (R03460, EC 2.5.1.19). Catalysed by pentafunctional AROM polypeptide: BCIN_13g04430.
7) 5-O-(1-Carboxyvinyl)-3-phosphoshikimate <=> Chorismate. 5-O-(1-Carboxyvinyl)-3-phosphoshikimate <=> Chorismate + Orthophosphate (R01714, EC 4.2.3.5). Catalysed by chorismate synthase: Bcaro2 (BCIN_04g02970).

[Ubiquinone biosynthesis, eukaryotes, 4-hydroxybenzoate + polyprenyl-PP => ubiquinone (module M00128, complete in this genome)]
1) 4-Hydroxybenzoate + all-trans-Polyprenyl diphosphate <=> 4-Hydroxy-3-polyprenylbenzoate. all-trans-Polyprenyl diphosphate + 4-Hydroxybenzoate <=> 4-Hydroxy-3-polyprenylbenzoate + Diphosphate (R05000, EC 2.5.1.39). Catalysed by 4-hydroxybenzoate polyprenyltransferase: BCIN_05g03520, BCIN_14g03530, BCIN_17g00020.
2) 4-Hydroxy-3-polyprenylbenzoate <=> 3,4-Dihydroxy-5-polyprenylbenzoate. 4-Hydroxy-3-polyprenylbenzoate + 2 Reduced [2Fe-2S] ferredoxin + Oxygen + 2 H+ <=> 3,4-Dihydroxy-5-polyprenylbenzoate + 2 Oxidized [2Fe-2S] ferredoxin + H2O (R08770, EC 1.14.15.45). Catalysed by 4-hydroxy-3-polyprenylbenzoate 5-hydroxylase / 2-methoxy-6-polyprenylphenol 4-hydroxylase: Bccoq6 (BCIN_07g04710).
3) 3,4-Dihydroxy-5-polyprenylbenzoate <=> 3-Methoxy-4-hydroxy-5-polyprenylbenzoate. 3,4-Dihydroxy-5-polyprenylbenzoate + S-Adenosyl-L-methionine <=> 3-Methoxy-4-hydroxy-5-polyprenylbenzoate + S-Adenosyl-L-homocysteine (R08771, EC 2.1.1.114). Catalysed by polyprenyldihydroxybenzoate methyltransferase / 3-demethylubiquinol 3-O-methyltransferase: Bccoq3 (BCIN_08g04760).
4) 3-Methoxy-4-hydroxy-5-polyprenylbenzoate <=> 2-Polyprenyl-6-methoxyphenol. 3-Methoxy-4-hydroxy-5-polyprenylbenzoate <=> 2-Polyprenyl-6-methoxyphenol + CO2 (R08772, EC 4.1.1.130). Catalysed by 4-hydroxy-3-methoxy-5-polyprenylbenzoate decarboxylase: Bccoq4 (BCIN_01g01870).
5) 2-Polyprenyl-6-methoxyphenol <=> 2-Methoxy-6-all-trans-polyprenyl-1,4-benzoquinol. 2-Polyprenyl-6-methoxyphenol + 2 Reduced [2Fe-2S] ferredoxin + Oxygen + 2 H+ <=> 2-Methoxy-6-all-trans-polyprenyl-1,4-benzoquinol + 2 Oxidized [2Fe-2S] ferredoxin + H2O (R13426, EC 1.14.15.46). Catalysed by 4-hydroxy-3-polyprenylbenzoate 5-hydroxylase / 2-methoxy-6-polyprenylphenol 4-hydroxylase: Bccoq6.
6) 2-Methoxy-6-all-trans-polyprenyl-1,4-benzoquinol <=> 5-Methoxy-2-methyl-3-(all-trans-polyprenyl)benzene-1,4-diol. S-Adenosyl-L-methionine + 2-Methoxy-6-all-trans-polyprenyl-1,4-benzoquinol <=> S-Adenosyl-L-homocysteine + 5-Methoxy-2-methyl-3-(all-trans-polyprenyl)benzene-1,4-diol (R09737, EC 2.1.1.201). Catalysed by 2-methoxy-6-polyprenyl-1,4-benzoquinol methylase: Bccoq5 (BCIN_13g01440).
7) 5-Methoxy-2-methyl-3-(all-trans-polyprenyl)benzene-1,4-diol => 2-Polyprenyl-3-methyl-6-methoxy-1,4-benzoquinone. Reaction R13456. No gene is listed for this step.
8) 2-Polyprenyl-3-methyl-6-methoxy-1,4-benzoquinone <=> 2-Polyprenyl-3-methyl-5-hydroxy-6-methoxy-1,4-benzoquinone. 2-Polyprenyl-3-methyl-6-methoxy-1,4-benzoquinone + NADH + Oxygen <=> 2-Polyprenyl-3-methyl-5-hydroxy-6-methoxy-1,4-benzoquinone + NAD+ + H2O (R13408, EC 1.14.13.253). Catalysed by 3-demethoxyubiquinone 3-hydroxylase (NADH): Bccat5 (BCIN_09g01250).
9) 2-Polyprenyl-3-methyl-5-hydroxy-6-methoxy-1,4-benzoquinone <=> Ubiquinone. 2-Polyprenyl-3-methyl-5-hydroxy-6-methoxy-1,4-benzoquinone + S-Adenosyl-L-methionine <=> Ubiquinone + S-Adenosyl-L-homocysteine (R08781, EC 2.1.1.64). Catalysed by polyprenyldihydroxybenzoate methyltransferase / 3-demethylubiquinol 3-O-methyltransferase: Bccoq3.

[C5 isoprenoid biosynthesis, mevalonate pathway (module M00095, complete in this genome)]
1) Acetyl-CoA <=> Acetoacetyl-CoA. 2 Acetyl-CoA <=> CoA + Acetoacetyl-CoA (R00238, EC 2.3.1.16, 2.3.1.9). Catalysed by acetyl-CoA C-acetyltransferase: BCIN_05g07430, BCIN_06g05400; acetyl-CoA acyltransferase 1: Bcpot1 (BCIN_01g04960), BCIN_03g03940, BCIN_12g00940.
2) Acetoacetyl-CoA + Acetyl-CoA <=> (S)-3-Hydroxy-3-methylglutaryl-CoA. (S)-3-Hydroxy-3-methylglutaryl-CoA + CoA <=> Acetyl-CoA + H2O + Acetoacetyl-CoA (R01978, EC 2.3.3.10). Catalysed by hydroxymethylglutaryl-CoA synthase: BCIN_04g04450, BCIN_11g00330.
3) (S)-3-Hydroxy-3-methylglutaryl-CoA <=> (R)-Mevalonate. (R)-Mevalonate + CoA + 2 NADP+ <=> (S)-3-Hydroxy-3-methylglutaryl-CoA + 2 NADPH + 2 H+ (R02082, EC 1.1.1.34). Catalysed by hydroxymethylglutaryl-CoA reductase (NADPH): BCIN_05g03150.
4) (R)-Mevalonate <=> (R)-5-Phosphomevalonate. ATP + (R)-Mevalonate <=> ADP + (R)-5-Phosphomevalonate (R02245, EC 2.7.1.36). Catalysed by mevalonate kinase: BCIN_05g03770.
5) (R)-5-Phosphomevalonate <=> (R)-5-Diphosphomevalonate. ATP + (R)-5-Phosphomevalonate <=> ADP + (R)-5-Diphosphomevalonate (R03245, EC 2.7.4.2). Catalysed by phosphomevalonate kinase: Bcerg8 (BCIN_12g04570).
6) (R)-5-Diphosphomevalonate <=> Isopentenyl diphosphate. ATP + (R)-5-Diphosphomevalonate <=> ADP + Orthophosphate + Isopentenyl diphosphate + CO2 (R01121, EC 4.1.1.33). Catalysed by diphosphomevalonate decarboxylase: Bcmvd1 (BCIN_04g01890).
7) Isopentenyl diphosphate <=> Dimethylallyl diphosphate (R01123, EC 5.3.3.2). Catalysed by isopentenyl-diphosphate Delta-isomerase: Bcidi1 (BCIN_12g01780).

[Tryptophan biosynthesis, chorismate => tryptophan (module M00023, complete in this genome)]
1) Chorismate <=> Anthranilate. Chorismate + Ammonia <=> Anthranilate + Pyruvate + H2O (R00985, EC 4.1.3.27). Catalysed by anthranilate synthase component I: Bctrp2 (BCIN_14g02360); anthranilate synthase / indole-3-glycerol phosphate synthase / phosphoribosylanthranilate isomerase: BCIN_05g06730. Alternatively: Chorismate + L-Glutamine <=> Anthranilate + Pyruvate + L-Glutamate (R00986, EC 4.1.3.27). Catalysed by anthranilate synthase component I: Bctrp2; anthranilate synthase / indole-3-glycerol phosphate synthase / phosphoribosylanthranilate isomerase: BCIN_05g06730.
2) Anthranilate <=> N-(5-Phospho-D-ribosyl)anthranilate. N-(5-Phospho-D-ribosyl)anthranilate + Diphosphate <=> Anthranilate + 5-Phospho-alpha-D-ribose 1-diphosphate (R01073, EC 2.4.2.18). Catalysed by anthranilate phosphoribosyltransferase: Bctrp4 (BCIN_11g04640).
3) N-(5-Phospho-D-ribosyl)anthranilate <=> 1-(2-Carboxyphenylamino)-1-deoxy-D-ribulose 5-phosphate (R03509, EC 5.3.1.24). Catalysed by anthranilate synthase / indole-3-glycerol phosphate synthase / phosphoribosylanthranilate isomerase: BCIN_05g06730.
